BP (cumbof/muODE): L-arginine biosynthesis I (via L-ornithine)
Organism: an organism or community that the file does not name
9 reactions and 9 genes.

reaction | equation | compartment | EC | gene rule | PMID
rxn00414_c0: hydrogen-carbonate:L-glutamine amido-ligase (ADP-forming, carbamate-phosphorylating) | H2O + 2 ATP + L-Glutamine + H2CO3 -> 2 H+ + 2 ADP + Phosphate + L-Glutamate + Carbamoylphosphate | cytosol | 6.3.5.5 | ABXX02000001_1_31 and ABXX02000001_1_32 | -
rxn00192_c0: Acetyl-CoA:L-glutamate N-acetyltransferase | L-Glutamate + Acetyl-CoA -> H+ + CoA + N-Acetyl-L-glutamate | cytosol | 2.3.1.1 | ABXX02000003_1_358 or ABXX02000003_1_364 | -
rxn01917_c0: ATP:N-acetyl-L-glutamate 5-phosphotransferase | ATP + N-Acetyl-L-glutamate <-> ADP + n-acetylglutamyl-phosphate | cytosol | 2.7.2.8 | ABXX02000003_1_363 | -
rxn02465_c0: N-acetyl-L-glutamate-5-semialdehyde:NADP+ 5-oxidoreductase (phosphrylating) | Phosphate + NADP + 2-Acetamido-5-oxopentanoate <-> H+ + NADPH + n-acetylglutamyl-phosphate | cytosol | 1.2.1.38 | ABXX02000003_1_365 | -
rxn01637_c0: N2-Acetyl-L-ornithine:2-oxoglutarate aminotransferase | 2-Oxoglutarate + N-Acetylornithine <-> L-Glutamate + 2-Acetamido-5-oxopentanoate | cytosol | 2.6.1.11 | ABXX02000003_1_362 | -
rxn01019_c0: Carbamoyl-phosphate:L-ornithine carbamoyltransferase | Carbamoylphosphate + Ornithine -> H+ + Phosphate + Citrulline | cytosol | 2.1.3.3 | ABXX02000003_1_361 | -
rxn01434_c0: L-Citrulline:L-aspartate ligase (AMP-forming) | ATP + L-Aspartate + Citrulline -> 2 H+ + AMP + PPi + L-Argininosuccinate | cytosol | 6.3.4.5 | ABXX02000003_1_359 | -
rxn00802_c0: 2-(Nomega-L-arginino)succinate arginine-lyase (fumarate-forming) | L-Argininosuccinate <-> Fumarate + L-Arginine | cytosol | 4.3.2.1 | ABXX02000003_1_358 | -
rxn07456_c0: rxn07456 | 2 ATP + NH3 + H2CO3 -> 2 H+ + 2 ADP + Phosphate + Carbamoylphosphate | cytosol | 6.3.5.5 | ABXX02000001_1_31 and ABXX02000001_1_32 | -

Genes: ABXX02000003_1_358, ABXX02000003_1_364, ABXX02000001_1_31, ABXX02000001_1_32, ABXX02000003_1_361, ABXX02000003_1_359, ABXX02000003_1_362, ABXX02000003_1_363, ABXX02000003_1_365